Rectum.out.p_ctg.gfa.seq.fa.len.linear.fa.bin.1402 (ParkinsonLab/ChickenGIT_modeling): putrescine degradation IV
Organism: an organism or community that the file does not name
3 reactions and 2 genes.

1. 3-aminopropanal:NAD+ oxidoreductase (rxn00653_c0), EC 1.2.1.3, 1.1.1.70
   2 H+ + NADH + beta-Alanine <=> H2O + NAD + 3-Aminopropanal  (cytosol)
   Genes: Rectum_out_p_ctg_gfa_seq_fa_len_linear_f_113594_115018
   KEGG R00904; MetaNetX MNXR95748

2. 4-aminobutanal:NAD+ 1-oxidoreductase (rxn01851_c0), EC 1.2.1.3, 1.1.1.70
   H2O + NAD + 4-Aminobutanal => 2 H+ + NADH + GABA  (cytosol)
   Genes: Rectum_out_p_ctg_gfa_seq_fa_len_linear_f_113594_115018
   KEGG R02549; MetaNetX MNXR95191

3. 1-pyrroline dehydrogenase (rxn13788_c0), EC 1.2.1.19, 1.5.1.35
   2 H2O + NAD + 1-Pyrroline => 2 H+ + NADH + GABA  (cytosol)
   Genes: Rectum_out_p_ctg_gfa_seq_fa_len_linear_f_113618_115015
   MetaNetX MNXR114986